Geobacter (QCSB/FEM_GEM): Exchange/demand reaction
Organism: Geobacter sulfurreducens PCA
42 reactions and 43 genes.
The model file names no subsystems; reactions are grouped by the subsystem or pathway that their identifiers have in BiGG, VMH, KEGG or MetaCyc, so a group may be only a fragment of its pathway.

- Calcium <=> in the extracellular space. Calcium exchange, encoded by EX_ca2(e).
- Cadmium => in the extracellular space. Cadmium exchange, encoded by EX_cd2(e).
- Citrate => in the extracellular space. Citrate exchange, encoded by EX_cit(e).
- Chloride <=> in the extracellular space. Chloride exchange, encoded by EX_cl(e).
- Co2+ => in the extracellular space. Co2+ exchange, encoded by EX_cobalt2(e).
- Cu2+ => in the extracellular space. Cu2+ exchange, encoded by EX_cu2(e).
- Fe2+ <=> in the extracellular space. Fe2+ exchange, encoded by EX_fe2(e).
- Formate => in the extracellular space. Formate exchange, encoded by EX_for(e).
- Fumarate => in the extracellular space. Fumarate exchange, encoded by EX_fum(e). Closed in the default model.
- Glycine => in the extracellular space. Glycine exchange, encoded by EX_gly(e).
- Glycerol => in the extracellular space. Glycerol exchange, encoded by EX_glyc(e).
- Glycolate => in the extracellular space. Glycolate exchange, encoded by EX_glyclt(e).
- Reduced glutathione => in the extracellular space. Reduced glutathione exchange, encoded by EX_gthrd(e).
- Guanine => in the extracellular space. Guanine exchange, encoded by EX_gua(e).
- H+ <=> in the extracellular space. H+ exchange, encoded by EX_h(e).
- H2O <=> in the extracellular space. H2O exchange, encoded by EX_h2o(e).
- Hydrogen sulfide => in the extracellular space. Hydrogen sulfide exchange, encoded by EX_h2s(e).
- Hypoxanthine => in the extracellular space. Hypoxanthine exchange, encoded by EX_hxan(e).
- K+ <=> in the extracellular space. K+ exchange, encoded by EX_k(e).
- Mg <=> in the extracellular space. Mg exchange, encoded by EX_mg2(e).
- Mn2+ => in the extracellular space. Mn2+ exchange, encoded by EX_mn2(e).
- Molybdate => in the extracellular space. Molybdate exchange, encoded by EX_mobd(e).
- Sodium <=> in the extracellular space. Sodium exchange, encoded by EX_na1(e).
- Ni2+ => in the extracellular space. Ni2+ exchange, encoded by EX_ni2(e).
- Nitrite => in the extracellular space. Nitrite exchange, encoded by EX_no2(e).
- Oxalate => in the extracellular space. Oxalate exchange, encoded by EX_oxa(e).
- Phosphate <=> in the extracellular space. Phosphate exchange, encoded by EX_pi(e).
- Pyruvate => in the extracellular space. Pyruvate exchange, encoded by EX_pyr(e).
- Succinate => in the extracellular space. Succinate exchange, encoded by EX_succ(e).
- Thiosulfate => in the extracellular space. Thiosulfate exchange, encoded by EX_tsul(e).
- Uracil => in the extracellular space. Uracil exchange, encoded by EX_ura(e).
- Zinc => in the extracellular space. Zinc exchange, encoded by EX_zn2(e).
- => Acetate in the extracellular space. Exchange Rxn ac, encoded by EX_ac(e).
- CO2 => in the extracellular space. Exchange Rxn co2, encoded by EX_co2(e).
- Ethanol => in the extracellular space. EX_etoh(e), encoded by EX_etoh(e).
- Fe3+ <=> in the extracellular space. Exchange Rxn fe3, encoded by EX_fe3(e).
- H2 => in the extracellular space. Exchange Rxn h2, encoded by EX_h2(e).
- N2 => in the extracellular space. Exchange Rxn n2, encoded by EX_n2(e).
- Nitrate => in the extracellular space. Exchange Rxn no3, encoded by EX_no3(e).
- Sulfate <=> in the extracellular space. Exchange Rxn so4, encoded by EX_so4(e).
- Ammonium <=> in the extracellular space. Exchange Rxn nh4, encoded by EX_nh4(e).
- Nitrous oxide => in the extracellular space. Exchange Rxn n2o, encoded by EX_n2o(e).